One subsystem of MODELRICHARDS 2016 (fcentler/microbialSim), a genome-scale metabolic model of an organism or community that the file does not name: 16 reactions and 7 genes.

reaction | equation | compartment | EC | gene rule | PMID
MptA | H2O + GTP -> H+ + Formate + PPi + 7,8-dihydronepterin 2' :3'-cyclicphosphate | cytosol | - | MMP0034 | -
7,8-dihydronepterin 2' :3'-cyclicphosphate hydrolase | H2O + 7,8-dihydronepterin 2' :3'-cyclicphosphate -> Dihydroneopterin phosphate | cytosol | - | MMP0230 | -
Dihydroneopterin monophosphate dephosphorylase | H2O + Dihydroneopterin phosphate <-> H+ + Phosphate + Dihydroneopterin | cytosol | 3.6.1.- | - | -
Dihydroneopterin aldolase | Dihydroneopterin <-> 6-hydroxymethyl dihydropterin + Glycolaldehyde | cytosol | 4.1.2.25 | MMP0243 | -
ATP:2-amino-4-hydroxy-6-hydroxymethyl-7,8-dihydropteridine | ATP + 6-hydroxymethyl dihydropterin <-> AMP + 2-Amino-4-hydroxy-6-hydroxymethyl-7-8-dihydropteridinediphosphate | cytosol | 2.7.6.3 | MMP0579 | -
7,8 dihydropteroate synthase (methanopterin) | 2-Amino-4-hydroxy-6-hydroxymethyl-7-8-dihydropteridinediphosphate + 4-(B-D-ribofuranosyl)aminobenzene 5'-phosphate <-> PPi + 7,8-dihydropterin-6-ylmethyl-4-(B-D-ribofuranosyl) aminobenzene 5'-phosphate | cytosol | - | - | -
Tetrahydromethanopterin synthase | H2O + 2 NADH + 2 ATP + 2 S-Adenosyl-L-methionine + PRPP + 7,8-dihydropterin-6-ylmethyl-4-(B-D-ribofuranosyl) aminobenzene 5'-phosphate + (S)-2-Hydroxyglutarate <-> Phosphate + 2 NAD + 2 ADP + 2 PPi + 2 S-Adenosyl-homocysteine + H4MPT | cytosol | - | - | -
(S)-alpha-hydroxyglutarate dehydrogenase | H+ + NADH + 2-Oxoglutarate <-> NAD + (S)-2-Hydroxyglutarate | cytosol | 1.1.1.399, 1.1.1.95 | - | -
ADTH synthase | L-Aspartate4-semialdehyde + 6-deoxy-5-ketofructose 1-phosphate -> 2-amino-2,3,7-trideoxy-D-lyxo-hept-6-ulosonate[c0] + Hydroxypyruvaldehyde phosphate | cytosol | - | MMP0686 | -
ADTH oxidoreductase | H+ + H2O + NAD + 2-amino-2,3,7-trideoxy-D-lyxo-hept-6-ulosonate[c0] <-> 5-Dehydroquinate + NADH + NH3 | cytosol | - | MMP0006 | -
3-dehydroquinate aminotransferase | 5-Dehydroquinate + NH3 <-> H+ + H2O + 4-Amino-3-Dehydroquinate[c0] | cytosol | - | - | -
4-aminodehydroshikimate synthase | 4-Amino-3-Dehydroquinate[c0] <-> H2O + 4-Amino-3-Dehydroshikimate[c0] | cytosol | - | - | -
4-aminoshikimate dehydrogenase | H+ + NADH + 4-Amino-3-Dehydroshikimate[c0] <-> NAD + 4-Aminoshikimate[c0] | cytosol | - | - | -
4-aminoshikimate dehydratase | 4-Aminoshikimate[c0] <-> H2O + 4-amino-3-hydroxycyclohexa-1,5-diene-1-carboxylate[c0] | cytosol | - | - | -
4-aminobenzoic acid synthase | 4-amino-3-hydroxycyclohexa-1,5-diene-1-carboxylate[c0] <-> H2O + ABEE | cytosol | - | - | -
beta-ribofuranosylaminobenzene 5'-phosphate synthase | PRPP + ABEE <-> CO2 + PPi + 4-(B-D-ribofuranosyl)aminobenzene 5'-phosphate | cytosol | - | MMP0279 | -

Subsystem: Tetrahydromethanopterin Biosynthesis